Psychrobacter_sp_A36_bc80_testmultiplegenomes (TheMEMOLab/SalmonMicrobialGenomeAtlas_SMGA): Peptidoglycan biosynthesis
Organism: an organism or community that the file does not name
7 reactions and 6 genes.
The model file names no subsystems; reactions are grouped by the subsystem or pathway that their identifiers have in BiGG, VMH, KEGG or MetaCyc, so a group may be only a fragment of its pathway.

- ATP + D-Alanyl-D-alanine + UDP-N-acetylmuramoyl-L-alanyl-gamma-D-glutamyl-L-lysine → H+ + ADP + Phosphate + UDP-N-acetylmuramoyl-L-alanyl-gamma-D-glutamyl-L-lysyl-D-alanyl-D-alanine in the cytosol. UDP N acetylmuramoyl L alanyl D glutamyl L lysine alanyl D alanine (EC 6.3.2.10), encoded by Psychrobacter_sp._A36_bc80__testmultiplegenomes.RAST.CDS.945.
- UDP-N-acetylmuramoyl-L-alanyl-gamma-D-glutamyl-L-lysyl-D-alanyl-D-alanine + Undecaprenyl phosphate ⇌ UMP + Undecaprenyl-diphospho-N-acetylmuramoyl-L-alanyl-gamma-D-glutamyl-L-lysyl-D-alanyl-D-alanine in the cytosol. UDPMurAcoyl L Ala D gamma Glu L Lys D Ala D Ala undecaprenyl phosphate phospho N acetylmuramoyl pentapeptide transferase (EC 2.7.8.13), encoded by Psychrobacter_sp._A36_bc80__testmultiplegenomes.RAST.CDS.946.
- UDP-N-acetyl-D-glucosamine + Undecaprenyl-diphospho-N-acetylmuramoyl-L-alanyl-gamma-D-glutamyl-L-lysyl-D-alanyl-D-alanine ⇌ UDP + Undecaprenyl-diphospho-N-acetylmuramoyl-(N-acetylglucosamine)-L-alanyl-gamma-D-glutamyl-L-lysyl-D-alanyl-D-alanine in the cytosol. UDP N acetyl D glucosamine N acetyl alpha D muramyloyl L Ala gamma D Glu L Lys D Ala D Ala diphosphoundecaprenol 4 beta N acetylglucosaminlytransferase (EC 2.4.1.227), encoded by Psychrobacter_sp._A36_bc80__testmultiplegenomes.RAST.CDS.1490 or Psychrobacter_sp._A36_bc80__testmultiplegenomes.RAST.CDS.1491.
- ATP + Ammonium + Undecaprenyl-diphospho-N-acetylmuramoyl-(N-acetylglucosamine)-L-alanyl-gamma-D-glutamyl-L-lysyl-D-alanyl-D-alanine → H+ + ADP + Phosphate + Undecaprenyl-diphospho-N-acetylmuramoyl-(N-acetylglucosamine)-L-alanyl-D-isoglutaminyl-L-lysyl-D-alanyl-D-alanine in the cytosol. Undecaprenyl diphospho N acetylmuramoyl N acetylglucosamine L alanyl gamma D glutamyl L lysyl D alanyl D alanine ammonia ligase ADP forming (EC 6.3.5.-), encoded by Psychrobacter_sp._A36_bc80__testmultiplegenomes.RAST.CDS.2746.
- UDP-N-acetylmuramoyl-L-alanyl-D-glutamyl-meso-2,6-diaminopimeloyl-D-alanyl-D-alanine + Undecaprenyl phosphate ⇌ UMP + Undecaprenyl-diphospho-N-acetylmuramoyl-L-alanyl-D-glutamyl-meso-2,6-diaminopimeloyl-D-alanyl-D-alanine in the cytosol. UDP N acetylmuramoyl L alanyl gamma D glutamyl meso 2 6 diaminopimeloyl D alanyl D alanine undecaprenyl phosphate phospho N acetylmuramoyl pentapeptide transferase (EC 2.7.8.13), encoded by Psychrobacter_sp._A36_bc80__testmultiplegenomes.RAST.CDS.946.
- UDP-N-acetyl-D-glucosamine + Undecaprenyl-diphospho-N-acetylmuramoyl-L-alanyl-D-glutamyl-meso-2,6-diaminopimeloyl-D-alanyl-D-alanine ⇌ UDP + Undecaprenyl-diphospho-N-acetylmuramoyl-(N-acetylglucosamine)-L-ala-D-glu-meso-2,6-diaminopimeloyl-D-ala-D-ala in the cytosol. UDP N acetyl D glucosamine undecaprenyl diphospho N acetylmuramoyl L alanyl gamma D glutamyl meso 2 6 diaminopimeloyl D alanyl D alanine 4 beta N acetylglucosaminlytransferase (EC 2.4.1.227), encoded by Psychrobacter_sp._A36_bc80__testmultiplegenomes.RAST.CDS.1490 or Psychrobacter_sp._A36_bc80__testmultiplegenomes.RAST.CDS.1491.
- H2O + Undecaprenyl diphosphate → 2 H+ + Phosphate + Undecaprenyl phosphate in the cytosol. undecaprenyl diphosphate phosphohydrolase (EC 3.6.1.27), encoded by Psychrobacter_sp._A36_bc80__testmultiplegenomes.RAST.CDS.1557.